Path2Models BMID000000142604: Atrazine degradation
Organism: Halobacillus halophilus (strain ATCC 35676 / DSM 2266 / JCM 20832 / NBRC 102448/ NCIMB 2269)
1 reaction and 3 genes.
The model assigns no subsystems; reactions are grouped by the KEGG pathway of their KEGG reaction, so a group may be only a fragment of its pathway. Arrows are two-way because the pipeline did not curate directions.

1. Urea amidohydrolase (MNXR5297_i), EC 3.5.1.5
   2 H(+) + urea + H2O <=> CO(2) + 2 NH4(+)  (intracellular)
   Genes: HBHAL_4323 or HBHAL_4324 or HBHAL_4325

Genes: HBHAL_4323, HBHAL_4324, HBHAL_4325